cis-genanyl-CoA degradation in an organism or community that the file does not name
Subsystem of GCA_000828055.2 (dienerlab/2026_strain_course), a genome-scale metabolic model of an organism or community that the file does not name. It holds 7 reactions and 12 genes.

1. 3-hydroxy-3-(4-methylpent-3-en-1-yl)glutaryl-CoA acetate-lyase (7-methyl-3-oxooct-6-enoyl-CoA-forming) (rxn07879_c0), EC 4.1.3.4
   3-Hydroxy-3-(4-methylpent-3-en-1-yl)glutaryl-CoA <=> Acetate + 7-Methyl-3-oxo-6-octenoyl-CoA  (cytosol)

2. Acetate:CoA ligase (AMP-forming) (rxn00175_c0), EC 6.2.1.1
   ATP + CoA + Acetate => PPi + H+ + AMP + Acetyl-CoA  (cytosol)
   Genes: CP010523_2_4761

3. 7-methyl-3-oxo-6-octenoyl-CoA:acetyl-CoA C-acyltransferase (rxn07880_c0), EC 2.3.1.16, 2.3.1.9
   CoA + 7-Methyl-3-oxo-6-octenoyl-CoA <=> Acetyl-CoA + 5-Methylhex-4-enoyl-CoA  (cytosol)
   Genes: CP010523_2_1381 or CP010523_2_2150 or CP010523_2_2710 or CP010523_2_2763 or CP010523_2_2782 or CP010523_2_4885 or CP010523_2_843

4. 3-methylcrotonyl-CoA:acetyl-CoA C-acyltransferase (rxn07884_c0), EC 2.3.1.16, 2.3.1.9
   CoA + 5-Methyl-3-oxo-4-hexenoyl-CoA <=> H+ + Acetyl-CoA + Dimethylacryloyl-CoA  (cytosol)
   Genes: CP010523_2_1381 or CP010523_2_2150 or CP010523_2_2710 or CP010523_2_2763 or CP010523_2_2782 or CP010523_2_4885 or CP010523_2_843

5. ATP:acetate adenylyltransferase (rxn00226_c0), EC 6.2.1.1
   ATP + Acetate => PPi + Acetyl adenylate  (cytosol)
   Genes: CP010523_2_4761

6. acetyl adenylate:CoA acetyltransferase (rxn00176_c0), EC 6.2.1.1
   CoA + Acetyl adenylate => H+ + AMP + Acetyl-CoA  (cytosol)
   Genes: CP010523_2_4761

7. 3-hydroxy-5-methylhex-4-enoyl-CoA hydro-lyase (rxn07882_c0), EC 4.2.1.17
   H2O + (2E)-5-Methylhexa-2,4-dienoyl-CoA <=> 3-Hydroxy-5-methylhex-4-enoyl-CoA  (cytosol)
   Genes: CP010523_2_1382 or CP010523_2_2785 or CP010523_2_2786 or CP010523_2_4884

Genes: CP010523_2_4761, CP010523_2_1381, CP010523_2_2150, CP010523_2_2710, CP010523_2_2763, CP010523_2_2782, CP010523_2_4885, CP010523_2_843, CP010523_2_1382, CP010523_2_2785, CP010523_2_2786, CP010523_2_4884